Cysteine and methionine metabolism in Desulfovibrio piger (metagenomic species pangenome msp_0195)
Subsystem of Gut microbiome atlas model msp_0195, a genome-scale metabolic model of Desulfovibrio piger (metagenomic species pangenome msp_0195). It holds 32 reactions.
The model file names no subsystems; reactions are grouped by the subsystem or pathway that their identifiers have in BiGG, VMH, KEGG or MetaCyc, so a group may be only a fragment of its pathway.

reaction | equation | compartment | EC | gene rule | PMID
serine O-acetyltransferase | Acetyl-CoA + L-Serine -> CoA + O-Acetyl-L-serine | cytosol | 2.3.1.30 | - | -
O3-Acetyl-L-serine acetate-lyase (adding hydrogen sulfide) | H2S + O-Acetyl-L-serine -> Acetate + H+ + L-Cysteine | cytosol | 2.5.1.47, 2.5.1.65, 4.2.99.8 | - | -
O-Acetyl-L-homoserine succinate-lyase (adding cysteine) | L-Cysteine + O-Acetyl-L-homoserine <-> Acetate + Cystathionine | cytosol | 2.5.1.49, 4.2.99.9 | - | -
L-Cysteine L-homocysteine-lyase (deaminating) | H2O + L-Cysteine -> NH3 + Pyruvate + H2S | cytosol | 4.1.99.1, 4.4.1.1, 4.4.1.8 | - | -
L-Cystine Lysteine-lyase (deaminating) | H2O + L-Cystine <-> NH3 + Pyruvate + Thiocysteine | cytosol | 4.4.1.1, 4.4.1.8 | - | -
O-Acetyl-L-homoserine acetate-lyase (adding methanethiol) | H2S + O-Acetyl-L-homoserine -> Acetate + H+ + Homocysteine | cytosol | 2.5.1.49, 4.2.99.8, 4.2.99.10 | - | -
S-Adenosyl-L-homocysteine hydrolase | Adenosine + Homocysteine -> H2O + S-Adenosyl-homocysteine | cytosol | 3.3.1.1 | - | -
S-Adenosyl-L-homocysteine homocysteinylribohydrolase | H2O + S-Adenosyl-homocysteine <-> Adenine + S-Ribosylhomocysteine | cytosol | 3.2.2.9 | - | -
Methylthioadenosine methylthioribohydrolase | H2O + 5-Methylthioadenosine <-> Adenine + 5-Methylthio-D-ribose | cytosol | 3.2.2.16, 3.2.2.9 | - | -
5'-Methylthioadenosine:orthophosphate | Phosphate + H+ + 5-Methylthioadenosine <-> Adenine + methylthioribose-1-phosphate | cytosol | 2.4.2.28 | - | -
5-Methylthio-5-deoxy-D-ribose-1-phosphate ketol-isomerase | methylthioribose-1-phosphate <-> methylthioribulose-1-phosphate | cytosol | 5.3.1.23 | - | -
S-Methyl-5-thio-D-ribulose-1-phosphate hydro-lyase | methylthioribulose-1-phosphate -> H2O + 2,3-diketo5-methylthio-1-phosphopentane | cytosol | 4.2.1.109 | - | -
S-Adenosyl-L-methionine:L-homocysteine S-methyltransferase | S-Adenosyl-L-methionine + Homocysteine -> S-Adenosyl-homocysteine + L-Methionine + H+ | cytosol | 2.1.1.10 | - | -
ATP:L-methione S-adenosyltransferase | H2O + ATP + L-Methionine <-> Phosphate + PPi + S-Adenosyl-L-methionine | cytosol | 2.5.1.6 | - | -
S-Adenosyl-L-methionine carboxy-lyase | S-Adenosyl-L-methionine + H+ -> CO2 + S-Adenosylmethioninamine | cytosol | 4.1.1.50 | - | -
S-Adenosylmethioninamine:putrescine 3-aminopropyltransferase | Putrescine + S-Adenosylmethioninamine -> H+ + 5-Methylthioadenosine + Spermidine | cytosol | 2.5.1.16 | - | -
S-Adenosylmethioninamine:putrescine 3-aminopropyltransferase | Spermidine + S-Adenosylmethioninamine -> H+ + 5-Methylthioadenosine + Spermine | cytosol | 2.5.1.16, 2.5.1.22 | - | -
S-Adenosyl-L-methionine:DNA (cytosine-5-)-methyltransferase | S-Adenosyl-L-methionine + DNA cytosine -> S-Adenosyl-homocysteine + H+ + DNA 5-methylcytosine | cytosol | 2.1.1.37 | - | -
2-keto-4-methylthiobutyrate transamination | L-Glutamate + 4-methylthio 2-oxobutyrate <-> 2-Oxoglutarate + L-Methionine | cytosol | 2.6.1.5, 2.6.1.57 | - | -
L-Cysteine:2-oxoglutarate aminotransferase | 2-Oxoglutarate + L-Cysteine <-> L-Glutamate + Mercaptopyruvate | cytosol | 2.6.1.3, 2.6.1.1 | - | -
L-Cysteate:2-oxoglutarate aminotransferase | 2-Oxoglutarate + L-Cysteate <-> L-Glutamate + 3-Sulfopyruvate | cytosol | 2.6.1.1 | - | -
3-Sulfino-L-alanine:2-oxoglutarate aminotransferase | L-Glutamate + 3-Sulfinopyruvate -> 2-Oxoglutarate + 3-Sulfinoalanine | cytosol | 2.6.1.1 | - | -
3-Mercaptopyruvate:cyanide sulfurtransferase | Sulfite + Mercaptopyruvate -> Pyruvate + H+ + H2S2O3 | cytosol | 2.8.1.2 | - | -
O-Acetyl-L-homoserine acetate-lyase (adding methanethiol) | H2S2O3 + O-Acetyl-L-homoserine + trdrd -> Acetate + Sulfite + Homocysteine + trdox | cytosol | 2.5.1.49 | - | -
5-Methyltetrahydrofolate:L-homocysteine S-methyltransferase | 5-Methyltetrahydrofolate + Homocysteine -> L-Methionine + Tetrahydrofolate | cytosol | 2.1.1.13, 2.1.1.14 | - | -
O-Succinyl-L-homoserine succinate-lyase (adding cysteine) | H2S + O-Succinyl-L-homoserine -> Succinate + H+ + Homocysteine | cytosol | 2.5.1.48, 4.2.99.9, 2.5.1.- | - | -
L-Serine hydro-lyase (deaminating) | L-Serine <-> H2O + Dehydroalanine | cytosol | 4.3.1.17 | - | -
Acetyl-CoA:L-homoserine O-acetyltransferase | Acetyl-CoA + L-Homoserine -> CoA + O-Acetyl-L-homoserine | cytosol | 2.3.1.31 | - | -
Succinyl-CoA:L-homoserine O-succinyltransferase | Succinyl-CoA + L-Homoserine -> CoA + O-Succinyl-L-homoserine | cytosol | 2.3.1.46 | - | -
O-Succinyl-L-homoserine succinate-lyase (adding cysteine) | H2O + O-Succinyl-L-homoserine -> NH3 + Succinate + H+ + 2-Oxobutyrate | cytosol | 2.5.1.48, 4.2.99.9 | - | -
D-Cysteine sulfide-lyase (deaminating) | H2O + D-Cysteine -> NH3 + Pyruvate + H2S | cytosol | 4.4.1.15 | - | -
L-methionine:oxidized-thioredoxin S-oxidoreductase | L-Methionine S-oxide + trdrd -> H2O + L-Methionine + trdox | cytosol | 1.8.4.13, 1.8.4.14 | - | -